Lactobacillus reuteri mlc3 (Tjmoutinho/Lactobacillus): Lysine degradation
Organism: Limosilactobacillus reuteri subsp. pararodentium
3 reactions and 3 genes.
The model file names no subsystems; reactions are grouped by the subsystem or pathway that their identifiers have in BiGG, VMH, KEGG or MetaCyc, so a group may be only a fragment of its pathway.

1. 6-Amino-2-oxohexanoate cyclation
   2-Oxo-6-aminocaproate → H2O + H+ + delta1-Piperideine-2-carboxylate  (cytosol)

2. D-2,6-Diaminohexanoic acid 5,6-aminomutase, EC 5.4.3.4
   D-Lysine ⇌ 2,5-Diaminohexanoate  (cytosol)
   Genes: 863369_._3_._peg_._1087

3. N2-(D-1-carboxylethyl)-L-lysine:NADP+ oxidoreductase (L-lysine-forming), EC 1.5.1.16
   H2O + NADP + Lysopine ⇌ NADPH + Pyruvate + L-Lysine + H+  (cytosol)
   Genes: 863369_._3_._peg_._51 or 863369_._3_._peg_._829

Genes: 863369_._3_._peg_._1087, 863369_._3_._peg_._51, 863369_._3_._peg_._829